Tetrahydrobiopterin metabolism in Staphylococcus aureus A9719
Subsystem of AGORA2 Staphylococcus aureus A9719, a genome-scale metabolic model of Staphylococcus aureus A9719, version 2.01. It holds 3 reactions and 2 genes.

- 6,7-dihydrobiopterin + H+ + NADH => NAD+ + 5,6,7,8-tetrahydrobiopterin in the cytosol. 6, 7-Dihydropteridine Reductase (EC 1.5.1.34), encoded by SAMG_RS18325.
- GTP + H2O => 7,8-dihydroneopterin 3-triphosphate(4-) + Formate + H+ in the cytosol. GTP Cyclohydrolase I (EC 3.5.4.16), encoded by 553588.3.644_2.peg.
- 6,7-dihydrobiopterin + H+ + NADPH => NADP+ + 5,6,7,8-tetrahydrobiopterin in the cytosol. NADPH:6, 7-Dihydropteridine Oxidoreductase Ec:1.5.1.34, encoded by SAMG_RS18325.

Genes: SAMG_RS18325, 553588.3.644_2.peg